Cholesterol biosynthesis 1 (Bloch pathway) in Homo sapiens
Subsystem of blankName (saracardoso/Metabolic_Models), a genome-scale metabolic model of Homo sapiens. It holds 27 reactions and 21 genes.

reaction | equation | compartment | EC | gene rule | PMID
MAR01440 | 2 H+ + HMG-CoA + 2 NADPH -> (R)-mevalonate + CoA + 2 NADP+ | cytosol | 1.1.1.34 | HMGCR | 10698924, 11108725, 12454262, 3745272, 3883347
MAR01445 | (R)-mevalonate + ATP -> (R)-5-phosphomevalonate + ADP + H+ | cytosol | 2.7.1.36 | MVK | 1377680, 14730012, 11108725, 11111075, 12121718, 14730012, 17180682, 7904598
MAR01448 | (R)-5-diphosphomevalonate + ADP <-> (R)-5-phosphomevalonate + ATP | cytosol | 2.7.4.2 | PMVK | 16519518, 14729858, 10191291, 11108725, 12121718, 14729858, 17180682, 8663599
MAR01454 | isopentenyl-pPP -> dimethylallyl-PP | cytosol | 5.3.3.2 | IDI1 or IDI2 | 8806705, 11108725, 12121718, 17180682, 8806705
MAR01465 | PPi + presqualene-PP <-> 2 farnesyl-PP | cytosol | 2.5.1.21 | FDFT1 | 10896663, 11108725, 1527001, 17180682, 7864626, 8509416
MAR01467 | H+ + NADPH + presqualene-PP -> NADP+ + PPi + squalene | cytosol | 2.5.1.21 | FDFT1 | 10896663, 10449533, 1527001, 7864626, 8509416
MAR01470 | H+ + NADPH + O2 + squalene -> H2O + NADP+ + squalene 2,3-oxide | cytosol | 1.14.13.132 | SQLE | 10666321, 10484604, 10666321, 11108725, 7946524, 8993542
MAR01473 | squalene 2,3-oxide -> lanosterol | cytosol | 5.4.99.7 | LSS | 8593458, 5918048, 10484604, 11108725, 7639730, 7946524, 8993542
MAR01477 | H+ + lanosterol + NADPH + O2 -> 4,4-dimethyl-14alpha-hydroxymethyl-5alpha-cholesta-8,24-dien-3beta-ol + H2O + NADP+ | cytosol | 1.14.13.70 | CYP51A1 | - Closed in the default model.
MAR01478 | 4,4-dimethyl-14alpha-hydroxymethyl-5alpha-cholesta-8,24-dien-3beta-ol + H+ + NADPH + O2 -> 4,4-dimethyl-14alpha-formyl-5alpha-cholesta-8,24-dien-3beta-ol + 2 H2O + NADP+ | cytosol | 1.14.13.70 | CYP51A1 | - Closed in the default model.
MAR01479 | 4,4-dimethyl-14alpha-formyl-5alpha-cholesta-8,24-dien-3beta-ol + NADPH + O2 -> 4,4-dimethyl-5alpha-cholesta-8,14,24-trien-3beta-ol + formate + H2O + NADP+ | cytosol | 1.14.13.70 | CYP51A1 | 11111101 Closed in the default model.
MAR01484 | 4,4-dimethyl-5alpha-cholesta-8,14,24-trien-3beta-ol + H+ + NADPH -> 14-demethyllanosterol + NADP+ | cytosol | 1.3.1.70 | LBR or TM7SF2 | 16784888, 11969204, 7946524
MAR01490 | 14-demethyllanosterol + H+ + NADPH + O2 -> 4alpha-hydroxymethyl-4beta-methyl-5alpha-cholesta-8,24-dien-3beta-ol + H2O + NADP+ | cytosol | 1.14.13.72 | MSMO1 or FAXDC2 | -
MAR01493 | 4alpha-hydroxymethyl-4beta-methyl-5alpha-cholesta-8,24-dien-3beta-ol + H+ + NADPH + O2 -> 4alpha-formyl-4beta-methyl-5alpha-cholesta-8,24-dien-3beta-ol + 2 H2O + NADP+ | cytosol | 1.14.13.72 | MSMO1 or FAXDC2 | -
MAR01494 | 4alpha-formyl-4beta-methyl-5alpha-cholesta-8,24-dien-3beta-ol + H+ + NADPH + O2 -> 4alpha-carboxy-4beta-methyl-5alpha-cholesta-8,24-dien-3beta-ol + H2O + NADP+ | cytosol | 1.14.13.72 | MSMO1 or FAXDC2 | -
MAR01495 | 4alpha-carboxy-4beta-methyl-5alpha-cholesta-8,24-dien-3beta-ol + NADP+ -> 3-keto-4-methylzymosterol + CO2 + H+ + NADPH | cytosol | 1.1.1.170 | NSDHL or MAGEA2B or MAGEA2 | 10369263, 11969204, 12837764, 14506130, 7946524
MAR01500 | 3-keto-4-methylzymosterol + 3 H+ + NADP+ <-> 4alpha-methylzymosterol + NADPH | cytosol | 1.1.1.270 | HSD17B7 | 11969204, 10544267, 12732193, 12829805
MAR01502 | 4alpha-methylzymosterol + H+ + NADPH + O2 -> 4alpha-hydroxymethyl-5alpha-cholesta-8,24-dien-3beta-ol + H2O + NADP+ | cytosol | 1.14.13.72 | MSMO1 or FAXDC2 | -
MAR01503 | 4alpha-hydroxymethyl-5alpha-cholesta-8,24-dien-3beta-ol + H+ + NADPH + O2 -> 4alpha-formyl-5alpha-cholesta-8,24-dien-3beta-ol + 2 H2O + NADP+ | cytosol | 1.14.13.72 | MSMO1 or FAXDC2 | -
MAR01504 | 4alpha-formyl-5alpha-cholesta-8,24-dien-3beta-ol + H+ + NADPH + O2 -> 4alpha-carboxy-5alpha-cholesta-8,24-dien-3beta-ol + H2O + NADP+ | cytosol | 1.14.13.72 | MSMO1 or FAXDC2 | -
MAR01505 | 4alpha-carboxy-5alpha-cholesta-8,24-dien-3beta-ol + NADP+ -> 5alpha-cholesta-8,24-dien-3-one + CO2 + H+ + NADPH | cytosol | 1.1.1.170 | NSDHL | 14506130
MAR01509 | 5alpha-cholesta-8,24-dien-3-one + H+ + NADPH -> NADP+ + zymosterol | cytosol | 1.1.1.270 | HSD17B7 | 11969204
MAR01512 | zymosterol -> 5alpha-cholesta-7,24-dien-3beta-ol | cytosol | 5.3.3.5 | EBP | 10391218, 10391219, 12133002, 2422166, 7946524
MAR01516 | 5alpha-cholesta-7,24-dien-3beta-ol + H+ + NADPH + O2 -> 7-dehydrodesmosterol + 2 H2O + NADP+ | cytosol | 1.14.21.6 | SC5D | 12189593, 12812989, 11969204
MAR01519 | 7-dehydrodesmosterol + H+ + NADPH -> desmosterol + NADP+ | cytosol | 1.3.1.21 | DHCR7 | 9465114, 15670717, 9465114, 11111101
MAR01526 | desmosterol + H+ + NADPH -> cholesterol + NADP+ | cytosol | 1.3.1.72 | DHCR24 | 11519011, 15670717, 7946524, 9465114 Closed in the default model.
MAR01496 | 4alpha-carboxy-4beta-methyl-5alpha-cholesta-8,24-dien-3beta-ol + NAD+ -> 3-keto-4-methylzymosterol + CO2 + H+ + NADH | cytosol | 1.1.1.170 | NSDHL | 14506130, 10369263, 11969204, 12837764, 14506130, 7946524

Genes: HMGCR, MVK, PMVK, IDI1, IDI2, FDFT1, SQLE, LSS, CYP51A1, LBR, TM7SF2, MSMO1, FAXDC2, NSDHL, MAGEA2B, MAGEA2, HSD17B7, EBP, SC5D, DHCR7, DHCR24